Tetrahydrobiopterin metabolism in Campylobacter jejuni subsp jejuni ICDCCJ07001
Subsystem of AGORA2 Campylobacter jejuni subsp jejuni ICDCCJ07001, a genome-scale metabolic model of Campylobacter jejuni subsp jejuni ICDCCJ07001, version 2.01. It holds 3 reactions and 2 genes.

reaction | equation | compartment | EC | gene rule | PMID
6, 7-Dihydropteridine Reductase | 6,7-dihydrobiopterin + proton + Nicotinamide adenine dinucleotide - reduced => Nicotinamide adenine dinucleotide + 5,6,7,8-tetrahydrobiopterin | cytosol | 1.5.1.34 | ICDCCJ07001_RS05455 | -
GTP Cyclohydrolase I | GTP + Water => 7,8-dihydroneopterin 3-triphosphate(4-) + Formate + proton | cytosol | 3.5.4.16 | 757425.3.255_1.peg | -
NADPH:6, 7-Dihydropteridine Oxidoreductase Ec:1.5.1.34 | 6,7-dihydrobiopterin + proton + Nicotinamide adenine dinucleotide phosphate - reduced => Nicotinamide adenine dinucleotide phosphate + 5,6,7,8-tetrahydrobiopterin | cytosol | - | ICDCCJ07001_RS05455 | -